KBase model GCF_000007385.1: Glutathione metabolism
Organism: Xanthomonas oryzae pv. oryzae KACC 10331
5 reactions and 9 genes.
The model file names no subsystems; reactions are grouped by the subsystem or pathway that their identifiers have in BiGG, VMH, KEGG or MetaCyc, so a group may be only a fragment of its pathway.

1. gamma-L-Glutamyl-L-cysteine:glycine ligase (ADP-forming), EC 6.3.2.3
   ATP + Glycine + gamma-Glutamylcysteine → ADP + Phosphate + GSH + H+  (cytosol)
   Genes: XOO_RS08565

2. Glutathione:hydrogen-peroxide oxidoreductase, EC 1.11.1.9
   H2O2 + 2 GSH → 2 H2O + Oxidized glutathione  (cytosol)
   Genes: XOO_RS11520 and XOO_RS10075

3. glutathione gamma-glutamylaminopeptidase, EC 2.3.2.2, 3.4.19.13
   H2O + GSH ⇌ L-Glutamate + Cys-Gly  (cytosol)
   Genes: XOO_RS12310

4. L-Glutamate:L-cysteine gamma-ligase (ADP-forming), EC 6.3.2.2
   ATP + L-Glutamate + L-Cysteine → ADP + Phosphate + H+ + gamma-Glutamylcysteine  (cytosol)
   Genes: XOO_RS19195 and XOO_RS19205

5. L-cysteinylglycine dipeptidase, EC 3.4.11.1, 3.4.11.2, 3.4.11.23
   H2O + Cys-Gly ⇌ Glycine + L-Cysteine  (cytosol)
   Genes: XOO_RS09685 or XOO_RS04030 or XOO_RS02140

Genes: XOO_RS08565, XOO_RS19195, XOO_RS19205, XOO_RS09685, XOO_RS04030, XOO_RS02140, XOO_RS11520, XOO_RS10075, XOO_RS12310